De Novo Triacylglycerol Biosynthesis TG(16:0/18:0/18:2(9Z,12Z)) (SMP0095964, PW096987)

Organism: Drosophila melanogaster
Category: Metabolite Pathway / Metabolic

Reactions and transport:
1. NADH + Dihydroxyacetone phosphate + Hydrogen Ion => NAD + Glycerol 3-phosphate; catalyst: Glycerol-3-phosphate dehydrogenase [NAD(+)], cytoplasmic (Gpdh)
2. Palmityl-CoA + Glycerol 3-phosphate => Coenzyme A + LPA(16:0/0:0); catalyst: BcDNA.GH07066 (mino)
3. Transport: LPA(16:0/0:0) [Mitochondrial Outer Membrane] => LPA(16:0/0:0) [Endoplasmic Reticulum Membrane]
4. Stearoyl-CoA + LPA(16:0/0:0) => Coenzyme A + PA(16:0/18:0); catalyst: 1-acyl-sn-glycerol-3-phosphate acyltransferase (Agpat1)
5. Water + PA(16:0/18:0) => DG(16:0/18:0/0:0) + Phosphate; catalyst: Phosphatidate phosphatase (wun)
6. Linoleoyl-CoA + DG(16:0/18:0/0:0) => Coenzyme A + TG(16:0/18:0/18:2(9Z,12Z))[iso6]; catalyst: O-acyltransferase (CG8112)

Linked pathways:
Glycolysis via Dihydroxyacetone phosphate

Proteins:
Putative phosphatidate phosphatase (wun, Q9V576); BcDNA.GH07066 (mino, Q9Y137); O-acyltransferase (CG8112, Q8MYW9); 1-acyl-sn-glycerol-3-phosphate acyltransferase (Agpat1, Q9VYJ4); Glycerol-3-phosphate dehydrogenase [NAD(+)], cytoplasmic (Gpdh, Q9VML0)

Metabolites:
Coenzyme A; DG(16:0/18:0/0:0); Dihydroxyacetone phosphate; Glycerol 3-phosphate; Hydrogen Ion; LPA(16:0/0:0); Linoleoyl-CoA; NAD; NADH; PA(16:0/18:0); Palmityl-CoA; Phosphate; Stearoyl-CoA; TG(16:0/18:0/18:2(9Z,12Z))[iso6]; Water

Summary:
A triglyceride (TG, triacylglycerol, TAG, or triacylglyceride) is an ester derived from glycerol and three fatty acids. Triglycerides are the main constituents of body fat in humans and other animals, as well as vegetable fat (Wikipedia). De novo biosynthesis of triglycerides is also known as the phosphatidic acid pathway. All membrane-localized enzymes are coloured dark green in the image. First, dihydroxyacetone phosphate (or glycerone phosphate) from glycolysis is used by the cytoplasmic enzyme glycerol-3-phosphate dehydrogenase [NAD(+)] to synthesize sn-glycerol 3-phosphate. Second, the mitochondrial outer membrane enzyme glycerol-3-phosphate acyltransferase esterifies an acyl-group to the sn-1 position of sn-glycerol 3-phosphate to form 1-acyl-sn-glycerol 3-phosphate (lysophosphatidic acid or LPA). The next three steps are localized to the endoplasmic reticulum membrane. The enzyme 1-acyl-sn-glycerol-3-phosphate acyltransferase converts LPA into phosphatidic acid (1,2-diacyl-sn-glycerol 3-phosphate) by esterifying an acyl-group to the sn-2 position of the glycerol backbone. Next, phosphatidate phosphatase catalyzes the conversion of phosphatidic acid into diacylglycerol. Last, the enzyme diacylglycerol O-acyltransferase synthesizes triacylglycerol from diacylglycerol and a fatty acyl-CoA.

References:
PMID 8944226, PMID 21676256, PMID 21985965, PMID 10731132, PMID 12537568, PMID 12537572, PMID 8985246